KBase model GCF_000816845.1: Sulfur metabolism
Organism: Rhizobium gallicum bv. gallicum R602sp
4 reactions and 5 genes.
The model file names no subsystems; reactions are grouped by the subsystem or pathway that their identifiers have in BiGG, VMH, KEGG or MetaCyc, so a group may be only a fragment of its pathway.

- APS + trdrd → AMP + H+ + Sulfite + trdox in the cytosol. AMP,sulfite:thioredoxin-disulfide oxidoreductase(adenosine-5'-phosphosulfate-forming) (EC 1.8.4.10), encoded by RGR602_RS05230.
- 3 H2O + 3 NADP + H2S ⇌ 3 NADPH + 3 H+ + Sulfite in the cytosol. hydrogen-sulfide:NADP+ oxidoreductase (EC 1.8.1.2, 1.8.2.2), encoded by RGR602_RS09145.
- 3-phosphoadenylylsulfate + trdrd → Adenosine 3-5-bisphosphate + H+ + Sulfite + trdox in the cytosol. adenosine 3',5'-bisphosphate,sulfite:oxidized-thioredoxin oxidoreductase (3'-phosphoadenosine-5'-phosphosulfate -forming) (EC 1.8.4.8), encoded by RGR602_RS05230.
- O2 + FMNH2 + methanesulfonate → H2O + FMN + Formaldehyde + H+ + Sulfite in the cytosol. FMNH2-dependent monooxygenase (methanesulfonate) (EC 1.14.14.34), encoded by RGR602_RS24405 and RGR602_RS24355 and RGR602_RS10760.